Pyruvate metabolism in Lactobacillus amylovorus GRL1118
Subsystem of Lactobacillus amylovorus GRL1118 (Tjmoutinho/Lactobacillus), a genome-scale metabolic model of Lactobacillus amylovorus GRL1118. It holds 8 reactions and 8 genes.
The model file names no subsystems; reactions are grouped by the subsystem or pathway that their identifiers have in BiGG, VMH, KEGG or MetaCyc, so a group may be only a fragment of its pathway.

- 2 Cytochrome c3+ + D-Lactate ⇌ Pyruvate + 2 H+ + 2 Cytochrome c2+ in the cytosol. (R)-Lactate:ferricytochrome-c 2-oxidoreductase (EC 1.1.2.4), encoded by 695562_._4_._peg_._47.
- O2 + Phosphate + Pyruvate + H+ → CO2 + H2O2 + Acetylphosphate in the cytosol. Pyruvate:oxygen 2-oxidoreductase (phosphorylating) (EC 1.2.3.3), encoded by 695562_._4_._peg_._1909.
- PPi + Acetate ⇌ Phosphate + Acetylphosphate in the cytosol. diphosphate:acetate phosphotransferase (EC 2.7.2.12), encoded by 695562_._4_._peg_._1253.
- NAD + D-Lactate ⇌ NADH + Pyruvate + H+ in the cytosol. (R)-Lactate:NAD+ oxidoreductase (EC 1.1.1.28), encoded by 695562_._4_._peg_._47 or 695562_._4_._peg_._47.
- 2 Cytochrome c3+ + L-Lactate ⇌ Pyruvate + 2 H+ + 2 Cytochrome c2+ in the cytosol. (S)-Lactate:ferricytochrome-c 2-oxidoreductase (EC 1.1.2.3), encoded by 695562_._4_._peg_._1519 or 695562_._4_._peg_._265 or 695562_._4_._peg_._899.
- Phosphate + Oxaloacetate + H+ ⇌ H2O + CO2 + Phosphoenolpyruvate in the cytosol. phosphate:oxaloacetate carboxy-lyase (adding phosphate;phosphoenolpyruvate-forming) (EC 4.1.1.31), encoded by 695562_._4_._peg_._1112.
- Oxaloacetate + H+ → CO2 + Pyruvate in the cytosol. oxaloacetate carboxy-lyase (pyruvate-forming) (EC 1.1.1.38, 1.1.1.40, 4.1.1.112), encoded by 695562_._4_._peg_._1179.
- H2O + NAD + 2-Oxopropanal → NADH + Pyruvate + 2 H+ in the cytosol. Pyruvaldehyde:NAD+ oxidoreductase (EC 1.2.1.22, 1.2.1.23, 1.2.1.3), no gene assigned.

Genes: 695562_._4_._peg_._1909, 695562_._4_._peg_._47, 695562_._4_._peg_._1112, 695562_._4_._peg_._1179, 695562_._4_._peg_._1519, 695562_._4_._peg_._265, 695562_._4_._peg_._899, 695562_._4_._peg_._1253